Model_PtHT_1 (jdtibochab/sensitivityAnalysis): Triacylglycerol biosynthesis (part 4 of 12)
Organism: Phaeodactylum tricornutum CCAP 1055/1
1121 reactions and 6 genes.

292. Phospholipid: diacylglycerol acyltransferase (22:6(4Z,7Z,10Z,13Z,16Z,19Z)/20:5(5Z,8Z,11Z,14Z,17Z)/20:4(5Z,8Z,11Z,14Z)) (PLDAGAT_DHA_EPA_ARA_PC_7_c)
   1,2-Diacyl-sn-glycerol(22:6(4Z,7Z,10Z,13Z,16Z,19Z)/20:5(5Z,8Z,11Z,14Z,17Z)) + Phosphatidylcholine(20:5(5Z,8Z,11Z,14Z,17Z)/20:4(5Z,8Z,11Z,14Z)) → 1-20:5(5Z,8Z,11Z,14Z,17Z)-2-lysophosphatidylcholine + Triacylglycerol (22:6(4Z,7Z,10Z,13Z,16Z,19Z)/20:5(5Z,8Z,11Z,14Z,17Z)/20:4(5Z,8Z,11Z,14Z))  (cytosol)
   Genes: PHATRDRAFT_49702

293. Phospholipid: diacylglycerol acyltransferase (22:6(4Z,7Z,10Z,13Z,16Z,19Z)/20:5(5Z,8Z,11Z,14Z,17Z)/20:4(5Z,8Z,11Z,14Z)) (PLDAGAT_DHA_EPA_ARA_PC_8_c)
   1,2-Diacyl-sn-glycerol(22:6(4Z,7Z,10Z,13Z,16Z,19Z)/20:5(5Z,8Z,11Z,14Z,17Z)) + Phosphatidylcholine(22:6(4Z,7Z,10Z,13Z,16Z,19Z)/20:4(5Z,8Z,11Z,14Z)) → 1-22:6(4Z,7Z,10Z,13Z,16Z,19Z)-2-lysophosphatidylcholine + Triacylglycerol (22:6(4Z,7Z,10Z,13Z,16Z,19Z)/20:5(5Z,8Z,11Z,14Z,17Z)/20:4(5Z,8Z,11Z,14Z))  (cytosol)
   Genes: PHATRDRAFT_49702

294. Phospholipid: diacylglycerol acyltransferase (22:6(4Z,7Z,10Z,13Z,16Z,19Z)/20:5(5Z,8Z,11Z,14Z,17Z)/20:4(5Z,8Z,11Z,14Z)) (PLDAGAT_DHA_EPA_ARA_PE_9_c)
   1,2-Diacyl-sn-glycerol(22:6(4Z,7Z,10Z,13Z,16Z,19Z)/20:5(5Z,8Z,11Z,14Z,17Z)) + Phosphatidylethanolamine(14:0/20:4(5Z,8Z,11Z,14Z)) → 1-Acyl-sn-glycero-3-phosphoethanolamine (n-C14:0) + Triacylglycerol (22:6(4Z,7Z,10Z,13Z,16Z,19Z)/20:5(5Z,8Z,11Z,14Z,17Z)/20:4(5Z,8Z,11Z,14Z))  (cytosol)
   Genes: PHATRDRAFT_49702

295. Phospholipid: diacylglycerol acyltransferase (22:6(4Z,7Z,10Z,13Z,16Z,19Z)/20:5(5Z,8Z,11Z,14Z,17Z)/20:4(5Z,8Z,11Z,14Z)) (PLDAGAT_DHA_EPA_ARA_PE_10_c)
   1,2-Diacyl-sn-glycerol(22:6(4Z,7Z,10Z,13Z,16Z,19Z)/20:5(5Z,8Z,11Z,14Z,17Z)) + Phosphatidylethanolamine(16:0/20:4(5Z,8Z,11Z,14Z)) → 1-Acyl-sn-glycero-3-phosphoethanolamine (n-C16:0) + Triacylglycerol (22:6(4Z,7Z,10Z,13Z,16Z,19Z)/20:5(5Z,8Z,11Z,14Z,17Z)/20:4(5Z,8Z,11Z,14Z))  (cytosol)
   Genes: PHATRDRAFT_49702

296. Phospholipid: diacylglycerol acyltransferase (22:6(4Z,7Z,10Z,13Z,16Z,19Z)/20:5(5Z,8Z,11Z,14Z,17Z)/20:4(5Z,8Z,11Z,14Z)) (PLDAGAT_DHA_EPA_ARA_PE_11_c)
   1,2-Diacyl-sn-glycerol(22:6(4Z,7Z,10Z,13Z,16Z,19Z)/20:5(5Z,8Z,11Z,14Z,17Z)) + Phosphatidylethanolamine(16:1(9Z)/20:4(5Z,8Z,11Z,14Z)) → 1-Acyl-sn-glycero-3-phosphoethanolamine (n-C16:1) + Triacylglycerol (22:6(4Z,7Z,10Z,13Z,16Z,19Z)/20:5(5Z,8Z,11Z,14Z,17Z)/20:4(5Z,8Z,11Z,14Z))  (cytosol)
   Genes: PHATRDRAFT_49702

297. Phospholipid: diacylglycerol acyltransferase (22:6(4Z,7Z,10Z,13Z,16Z,19Z)/20:5(5Z,8Z,11Z,14Z,17Z)/20:4(5Z,8Z,11Z,14Z)) (PLDAGAT_DHA_EPA_ARA_PE_12_c)
   1,2-Diacyl-sn-glycerol(22:6(4Z,7Z,10Z,13Z,16Z,19Z)/20:5(5Z,8Z,11Z,14Z,17Z)) + Phosphatidylethanolamine(18:0/20:4(5Z,8Z,11Z,14Z)) → 1-Acyl-sn-glycero-3-phosphoethanolamine (n-C18:0) + Triacylglycerol (22:6(4Z,7Z,10Z,13Z,16Z,19Z)/20:5(5Z,8Z,11Z,14Z,17Z)/20:4(5Z,8Z,11Z,14Z))  (cytosol)
   Genes: PHATRDRAFT_49702

298. Phospholipid: diacylglycerol acyltransferase (22:6(4Z,7Z,10Z,13Z,16Z,19Z)/20:5(5Z,8Z,11Z,14Z,17Z)/20:4(5Z,8Z,11Z,14Z)) (PLDAGAT_DHA_EPA_ARA_PE_13_c)
   1,2-Diacyl-sn-glycerol(22:6(4Z,7Z,10Z,13Z,16Z,19Z)/20:5(5Z,8Z,11Z,14Z,17Z)) + Phosphatidylethanolamine(18:2(9Z,12Z)/20:4(5Z,8Z,11Z,14Z)) → 1-18:2(9Z,12Z)-2-lysophosphatidylethanolamine + Triacylglycerol (22:6(4Z,7Z,10Z,13Z,16Z,19Z)/20:5(5Z,8Z,11Z,14Z,17Z)/20:4(5Z,8Z,11Z,14Z))  (cytosol)
   Genes: PHATRDRAFT_49702

299. Phospholipid: diacylglycerol acyltransferase (22:6(4Z,7Z,10Z,13Z,16Z,19Z)/20:5(5Z,8Z,11Z,14Z,17Z)/20:4(5Z,8Z,11Z,14Z)) (PLDAGAT_DHA_EPA_ARA_PE_14_c)
   1,2-Diacyl-sn-glycerol(22:6(4Z,7Z,10Z,13Z,16Z,19Z)/20:5(5Z,8Z,11Z,14Z,17Z)) + Phosphatidylethanolamine(18:1(9Z)/20:4(5Z,8Z,11Z,14Z)) → 1-Acyl-sn-glycero-3-phosphoethanolamine (n-C18:1) + Triacylglycerol (22:6(4Z,7Z,10Z,13Z,16Z,19Z)/20:5(5Z,8Z,11Z,14Z,17Z)/20:4(5Z,8Z,11Z,14Z))  (cytosol)
   Genes: PHATRDRAFT_49702

300. Phospholipid: diacylglycerol acyltransferase (22:6(4Z,7Z,10Z,13Z,16Z,19Z)/20:5(5Z,8Z,11Z,14Z,17Z)/20:4(5Z,8Z,11Z,14Z)) (PLDAGAT_DHA_EPA_ARA_PE_15_c)
   1,2-Diacyl-sn-glycerol(22:6(4Z,7Z,10Z,13Z,16Z,19Z)/20:5(5Z,8Z,11Z,14Z,17Z)) + Phosphatidylethanolamine(20:5(5Z,8Z,11Z,14Z,17Z)/20:4(5Z,8Z,11Z,14Z)) → 1-20:5(5Z,8Z,11Z,14Z,17Z)-2-lysophosphatidylethanolamine + Triacylglycerol (22:6(4Z,7Z,10Z,13Z,16Z,19Z)/20:5(5Z,8Z,11Z,14Z,17Z)/20:4(5Z,8Z,11Z,14Z))  (cytosol)
   Genes: PHATRDRAFT_49702

301. Phospholipid: diacylglycerol acyltransferase (22:6(4Z,7Z,10Z,13Z,16Z,19Z)/20:5(5Z,8Z,11Z,14Z,17Z)/20:4(5Z,8Z,11Z,14Z)) (PLDAGAT_DHA_EPA_ARA_PE_16_c)
   1,2-Diacyl-sn-glycerol(22:6(4Z,7Z,10Z,13Z,16Z,19Z)/20:5(5Z,8Z,11Z,14Z,17Z)) + Phosphatidylethanolamine(22:6(4Z,7Z,10Z,13Z,16Z,19Z)/20:4(5Z,8Z,11Z,14Z)) → 1-22:6(4Z,7Z,10Z,13Z,16Z,19Z)-2-lysophosphatidylethanolamine + Triacylglycerol (22:6(4Z,7Z,10Z,13Z,16Z,19Z)/20:5(5Z,8Z,11Z,14Z,17Z)/20:4(5Z,8Z,11Z,14Z))  (cytosol)
   Genes: PHATRDRAFT_49702

302. Phospholipid: diacylglycerol acyltransferase (22:6(4Z,7Z,10Z,13Z,16Z,19Z)/20:5(5Z,8Z,11Z,14Z,17Z)/22:6(4Z,7Z,10Z,13Z,16Z,19Z)) (PLDAGAT_DHA_EPA_DHA_PC_1_c)
   1,2-Diacyl-sn-glycerol(22:6(4Z,7Z,10Z,13Z,16Z,19Z)/20:5(5Z,8Z,11Z,14Z,17Z)) + Phosphatidylcholine(14:0/22:6(4Z,7Z,10Z,13Z,16Z,19Z)) → 1-14:0-2-lysophosphatidylcholine + Triacylglycerol (22:6(4Z,7Z,10Z,13Z,16Z,19Z)/20:5(5Z,8Z,11Z,14Z,17Z)/22:6(4Z,7Z,10Z,13Z,16Z,19Z))  (cytosol)
   Genes: PHATRDRAFT_49702

303. Phospholipid: diacylglycerol acyltransferase (22:6(4Z,7Z,10Z,13Z,16Z,19Z)/20:5(5Z,8Z,11Z,14Z,17Z)/22:6(4Z,7Z,10Z,13Z,16Z,19Z)) (PLDAGAT_DHA_EPA_DHA_PC_2_c)
   1,2-Diacyl-sn-glycerol(22:6(4Z,7Z,10Z,13Z,16Z,19Z)/20:5(5Z,8Z,11Z,14Z,17Z)) + Phosphatidylcholine(16:0/22:6(4Z,7Z,10Z,13Z,16Z,19Z)) → 1-16:0-2-lysophosphatidylcholine + Triacylglycerol (22:6(4Z,7Z,10Z,13Z,16Z,19Z)/20:5(5Z,8Z,11Z,14Z,17Z)/22:6(4Z,7Z,10Z,13Z,16Z,19Z))  (cytosol)
   Genes: PHATRDRAFT_49702

304. Phospholipid: diacylglycerol acyltransferase (22:6(4Z,7Z,10Z,13Z,16Z,19Z)/20:5(5Z,8Z,11Z,14Z,17Z)/22:6(4Z,7Z,10Z,13Z,16Z,19Z)) (PLDAGAT_DHA_EPA_DHA_PC_3_c)
   1,2-Diacyl-sn-glycerol(22:6(4Z,7Z,10Z,13Z,16Z,19Z)/20:5(5Z,8Z,11Z,14Z,17Z)) + Phosphatidylcholine(16:1(9Z)/22:6(4Z,7Z,10Z,13Z,16Z,19Z)) → 1-16:1(9Z)-2-lysophosphatidylcholine + Triacylglycerol (22:6(4Z,7Z,10Z,13Z,16Z,19Z)/20:5(5Z,8Z,11Z,14Z,17Z)/22:6(4Z,7Z,10Z,13Z,16Z,19Z))  (cytosol)
   Genes: PHATRDRAFT_49702

305. Phospholipid: diacylglycerol acyltransferase (22:6(4Z,7Z,10Z,13Z,16Z,19Z)/20:5(5Z,8Z,11Z,14Z,17Z)/22:6(4Z,7Z,10Z,13Z,16Z,19Z)) (PLDAGAT_DHA_EPA_DHA_PC_4_c)
   1,2-Diacyl-sn-glycerol(22:6(4Z,7Z,10Z,13Z,16Z,19Z)/20:5(5Z,8Z,11Z,14Z,17Z)) + Phosphatidylcholine(18:0/22:6(4Z,7Z,10Z,13Z,16Z,19Z)) → 1-18:0-2-lysophosphatidylcholine + Triacylglycerol (22:6(4Z,7Z,10Z,13Z,16Z,19Z)/20:5(5Z,8Z,11Z,14Z,17Z)/22:6(4Z,7Z,10Z,13Z,16Z,19Z))  (cytosol)
   Genes: PHATRDRAFT_49702

306. Phospholipid: diacylglycerol acyltransferase (22:6(4Z,7Z,10Z,13Z,16Z,19Z)/20:5(5Z,8Z,11Z,14Z,17Z)/22:6(4Z,7Z,10Z,13Z,16Z,19Z)) (PLDAGAT_DHA_EPA_DHA_PC_5_c)
   1,2-Diacyl-sn-glycerol(22:6(4Z,7Z,10Z,13Z,16Z,19Z)/20:5(5Z,8Z,11Z,14Z,17Z)) + Phosphatidylcholine(18:1(9Z)/22:6(4Z,7Z,10Z,13Z,16Z,19Z)) → 1-18:1(9Z)-2-lysophosphatidylcholine + Triacylglycerol (22:6(4Z,7Z,10Z,13Z,16Z,19Z)/20:5(5Z,8Z,11Z,14Z,17Z)/22:6(4Z,7Z,10Z,13Z,16Z,19Z))  (cytosol)
   Genes: PHATRDRAFT_49702

307. Phospholipid: diacylglycerol acyltransferase (22:6(4Z,7Z,10Z,13Z,16Z,19Z)/20:5(5Z,8Z,11Z,14Z,17Z)/22:6(4Z,7Z,10Z,13Z,16Z,19Z)) (PLDAGAT_DHA_EPA_DHA_PC_6_c)
   1,2-Diacyl-sn-glycerol(22:6(4Z,7Z,10Z,13Z,16Z,19Z)/20:5(5Z,8Z,11Z,14Z,17Z)) + Phosphatidylcholine(20:5(5Z,8Z,11Z,14Z,17Z)/22:6(4Z,7Z,10Z,13Z,16Z,19Z)) → 1-20:5(5Z,8Z,11Z,14Z,17Z)-2-lysophosphatidylcholine + Triacylglycerol (22:6(4Z,7Z,10Z,13Z,16Z,19Z)/20:5(5Z,8Z,11Z,14Z,17Z)/22:6(4Z,7Z,10Z,13Z,16Z,19Z))  (cytosol)
   Genes: PHATRDRAFT_49702

308. Phospholipid: diacylglycerol acyltransferase (22:6(4Z,7Z,10Z,13Z,16Z,19Z)/20:5(5Z,8Z,11Z,14Z,17Z)/22:6(4Z,7Z,10Z,13Z,16Z,19Z)) (PLDAGAT_DHA_EPA_DHA_PC_7_c)
   1,2-Diacyl-sn-glycerol(22:6(4Z,7Z,10Z,13Z,16Z,19Z)/20:5(5Z,8Z,11Z,14Z,17Z)) + Phosphatidylcholine(22:6(4Z,7Z,10Z,13Z,16Z,19Z)/22:6(4Z,7Z,10Z,13Z,16Z,19Z)) → 1-22:6(4Z,7Z,10Z,13Z,16Z,19Z)-2-lysophosphatidylcholine + Triacylglycerol (22:6(4Z,7Z,10Z,13Z,16Z,19Z)/20:5(5Z,8Z,11Z,14Z,17Z)/22:6(4Z,7Z,10Z,13Z,16Z,19Z))  (cytosol)
   Genes: PHATRDRAFT_49702

309. Phospholipid: diacylglycerol acyltransferase (22:6(4Z,7Z,10Z,13Z,16Z,19Z)/20:5(5Z,8Z,11Z,14Z,17Z)/22:6(4Z,7Z,10Z,13Z,16Z,19Z)) (PLDAGAT_DHA_EPA_DHA_PC_8_c)
   1,2-Diacyl-sn-glycerol(22:6(4Z,7Z,10Z,13Z,16Z,19Z)/20:5(5Z,8Z,11Z,14Z,17Z)) + Phosphatidylcholine(18:2(9Z,12Z)/22:6(4Z,7Z,10Z,13Z,16Z,19Z)) → 1-18:2(9Z,12Z)-2-lysophosphatidylcholine + Triacylglycerol (22:6(4Z,7Z,10Z,13Z,16Z,19Z)/20:5(5Z,8Z,11Z,14Z,17Z)/22:6(4Z,7Z,10Z,13Z,16Z,19Z))  (cytosol)
   Genes: PHATRDRAFT_49702

310. Phospholipid: diacylglycerol acyltransferase (22:6(4Z,7Z,10Z,13Z,16Z,19Z)/20:5(5Z,8Z,11Z,14Z,17Z)/22:6(4Z,7Z,10Z,13Z,16Z,19Z)) (PLDAGAT_DHA_EPA_DHA_PE_9_c)
   1,2-Diacyl-sn-glycerol(22:6(4Z,7Z,10Z,13Z,16Z,19Z)/20:5(5Z,8Z,11Z,14Z,17Z)) + Phosphatidylethanolamine(14:0/22:6(4Z,7Z,10Z,13Z,16Z,19Z)) → 1-Acyl-sn-glycero-3-phosphoethanolamine (n-C14:0) + Triacylglycerol (22:6(4Z,7Z,10Z,13Z,16Z,19Z)/20:5(5Z,8Z,11Z,14Z,17Z)/22:6(4Z,7Z,10Z,13Z,16Z,19Z))  (cytosol)
   Genes: PHATRDRAFT_49702

311. Phospholipid: diacylglycerol acyltransferase (22:6(4Z,7Z,10Z,13Z,16Z,19Z)/20:5(5Z,8Z,11Z,14Z,17Z)/22:6(4Z,7Z,10Z,13Z,16Z,19Z)) (PLDAGAT_DHA_EPA_DHA_PE_10_c)
   1,2-Diacyl-sn-glycerol(22:6(4Z,7Z,10Z,13Z,16Z,19Z)/20:5(5Z,8Z,11Z,14Z,17Z)) + Phosphatidylethanolamine(16:0/22:6(4Z,7Z,10Z,13Z,16Z,19Z)) → 1-Acyl-sn-glycero-3-phosphoethanolamine (n-C16:0) + Triacylglycerol (22:6(4Z,7Z,10Z,13Z,16Z,19Z)/20:5(5Z,8Z,11Z,14Z,17Z)/22:6(4Z,7Z,10Z,13Z,16Z,19Z))  (cytosol)
   Genes: PHATRDRAFT_49702

312. Phospholipid: diacylglycerol acyltransferase (22:6(4Z,7Z,10Z,13Z,16Z,19Z)/20:5(5Z,8Z,11Z,14Z,17Z)/22:6(4Z,7Z,10Z,13Z,16Z,19Z)) (PLDAGAT_DHA_EPA_DHA_PE_11_c)
   1,2-Diacyl-sn-glycerol(22:6(4Z,7Z,10Z,13Z,16Z,19Z)/20:5(5Z,8Z,11Z,14Z,17Z)) + Phosphatidylethanolamine(16:1(9Z)/22:6(4Z,7Z,10Z,13Z,16Z,19Z)) → 1-Acyl-sn-glycero-3-phosphoethanolamine (n-C16:1) + Triacylglycerol (22:6(4Z,7Z,10Z,13Z,16Z,19Z)/20:5(5Z,8Z,11Z,14Z,17Z)/22:6(4Z,7Z,10Z,13Z,16Z,19Z))  (cytosol)
   Genes: PHATRDRAFT_49702

313. Phospholipid: diacylglycerol acyltransferase (22:6(4Z,7Z,10Z,13Z,16Z,19Z)/20:5(5Z,8Z,11Z,14Z,17Z)/22:6(4Z,7Z,10Z,13Z,16Z,19Z)) (PLDAGAT_DHA_EPA_DHA_PE_12_c)
   1,2-Diacyl-sn-glycerol(22:6(4Z,7Z,10Z,13Z,16Z,19Z)/20:5(5Z,8Z,11Z,14Z,17Z)) + Phosphatidylethanolamine(18:0/22:6(4Z,7Z,10Z,13Z,16Z,19Z)) → 1-Acyl-sn-glycero-3-phosphoethanolamine (n-C18:0) + Triacylglycerol (22:6(4Z,7Z,10Z,13Z,16Z,19Z)/20:5(5Z,8Z,11Z,14Z,17Z)/22:6(4Z,7Z,10Z,13Z,16Z,19Z))  (cytosol)
   Genes: PHATRDRAFT_49702

314. Phospholipid: diacylglycerol acyltransferase (22:6(4Z,7Z,10Z,13Z,16Z,19Z)/20:5(5Z,8Z,11Z,14Z,17Z)/22:6(4Z,7Z,10Z,13Z,16Z,19Z)) (PLDAGAT_DHA_EPA_DHA_PE_13_c)
   1,2-Diacyl-sn-glycerol(22:6(4Z,7Z,10Z,13Z,16Z,19Z)/20:5(5Z,8Z,11Z,14Z,17Z)) + Phosphatidylethanolamine(18:1(9Z)/22:6(4Z,7Z,10Z,13Z,16Z,19Z)) → 1-Acyl-sn-glycero-3-phosphoethanolamine (n-C18:1) + Triacylglycerol (22:6(4Z,7Z,10Z,13Z,16Z,19Z)/20:5(5Z,8Z,11Z,14Z,17Z)/22:6(4Z,7Z,10Z,13Z,16Z,19Z))  (cytosol)
   Genes: PHATRDRAFT_49702

315. Phospholipid: diacylglycerol acyltransferase (22:6(4Z,7Z,10Z,13Z,16Z,19Z)/20:5(5Z,8Z,11Z,14Z,17Z)/22:6(4Z,7Z,10Z,13Z,16Z,19Z)) (PLDAGAT_DHA_EPA_DHA_PE_14_c)
   1,2-Diacyl-sn-glycerol(22:6(4Z,7Z,10Z,13Z,16Z,19Z)/20:5(5Z,8Z,11Z,14Z,17Z)) + Phosphatidylethanolamine(20:5(5Z,8Z,11Z,14Z,17Z)/22:6(4Z,7Z,10Z,13Z,16Z,19Z)) → 1-20:5(5Z,8Z,11Z,14Z,17Z)-2-lysophosphatidylethanolamine + Triacylglycerol (22:6(4Z,7Z,10Z,13Z,16Z,19Z)/20:5(5Z,8Z,11Z,14Z,17Z)/22:6(4Z,7Z,10Z,13Z,16Z,19Z))  (cytosol)
   Genes: PHATRDRAFT_49702

316. Phospholipid: diacylglycerol acyltransferase (22:6(4Z,7Z,10Z,13Z,16Z,19Z)/20:5(5Z,8Z,11Z,14Z,17Z)/22:6(4Z,7Z,10Z,13Z,16Z,19Z)) (PLDAGAT_DHA_EPA_DHA_PE_15_c)
   1,2-Diacyl-sn-glycerol(22:6(4Z,7Z,10Z,13Z,16Z,19Z)/20:5(5Z,8Z,11Z,14Z,17Z)) + Phosphatidylethanolamine(22:6(4Z,7Z,10Z,13Z,16Z,19Z)/22:6(4Z,7Z,10Z,13Z,16Z,19Z)) → 1-22:6(4Z,7Z,10Z,13Z,16Z,19Z)-2-lysophosphatidylethanolamine + Triacylglycerol (22:6(4Z,7Z,10Z,13Z,16Z,19Z)/20:5(5Z,8Z,11Z,14Z,17Z)/22:6(4Z,7Z,10Z,13Z,16Z,19Z))  (cytosol)
   Genes: PHATRDRAFT_49702

317. Phospholipid: diacylglycerol acyltransferase (22:6(4Z,7Z,10Z,13Z,16Z,19Z)/20:5(5Z,8Z,11Z,14Z,17Z)/22:6(4Z,7Z,10Z,13Z,16Z,19Z)) (PLDAGAT_DHA_EPA_DHA_PE_16_c)
   1,2-Diacyl-sn-glycerol(22:6(4Z,7Z,10Z,13Z,16Z,19Z)/20:5(5Z,8Z,11Z,14Z,17Z)) + Phosphatidylethanolamine(18:2(9Z,12Z)/22:6(4Z,7Z,10Z,13Z,16Z,19Z)) → 1-18:2(9Z,12Z)-2-lysophosphatidylethanolamine + Triacylglycerol (22:6(4Z,7Z,10Z,13Z,16Z,19Z)/20:5(5Z,8Z,11Z,14Z,17Z)/22:6(4Z,7Z,10Z,13Z,16Z,19Z))  (cytosol)
   Genes: PHATRDRAFT_49702

318. Phospholipid: diacylglycerol acyltransferase (14:0/20:5(5Z,8Z,11Z,14Z,17Z)/18:3(6Z,9Z,12Z)) (PLDAGAT_MYRS_EPA_GLNA_PC_1_c)
   1,2-Diacyl-sn-glycerol(14:0/20:5(5Z,8Z,11Z,14Z,17Z)) + Phosphatidylcholine(14:0/18:3(6Z,9Z,12Z)) → 1-14:0-2-lysophosphatidylcholine + Triacylglycerol (14:0/20:5(5Z,8Z,11Z,14Z,17Z)/18:3(6Z,9Z,12Z))  (cytosol)
   Genes: PHATRDRAFT_49702

319. Phospholipid: diacylglycerol acyltransferase (14:0/20:5(5Z,8Z,11Z,14Z,17Z)/18:3(6Z,9Z,12Z)) (PLDAGAT_MYRS_EPA_GLNA_PC_2_c)
   1,2-Diacyl-sn-glycerol(14:0/20:5(5Z,8Z,11Z,14Z,17Z)) + Phosphatidylcholine(16:0/18:3(6Z,9Z,12Z)) → 1-16:0-2-lysophosphatidylcholine + Triacylglycerol (14:0/20:5(5Z,8Z,11Z,14Z,17Z)/18:3(6Z,9Z,12Z))  (cytosol)
   Genes: PHATRDRAFT_49702

320. Phospholipid: diacylglycerol acyltransferase (14:0/20:5(5Z,8Z,11Z,14Z,17Z)/18:3(6Z,9Z,12Z)) (PLDAGAT_MYRS_EPA_GLNA_PC_3_c)
   1,2-Diacyl-sn-glycerol(14:0/20:5(5Z,8Z,11Z,14Z,17Z)) + Phosphatidylcholine(16:1(9Z)/18:3(6Z,9Z,12Z)) → 1-16:1(9Z)-2-lysophosphatidylcholine + Triacylglycerol (14:0/20:5(5Z,8Z,11Z,14Z,17Z)/18:3(6Z,9Z,12Z))  (cytosol)
   Genes: PHATRDRAFT_49702

321. Phospholipid: diacylglycerol acyltransferase (14:0/20:5(5Z,8Z,11Z,14Z,17Z)/18:3(6Z,9Z,12Z)) (PLDAGAT_MYRS_EPA_GLNA_PC_4_c)
   1,2-Diacyl-sn-glycerol(14:0/20:5(5Z,8Z,11Z,14Z,17Z)) + Phosphatidylcholine(18:0/18:3(6Z,9Z,12Z)) → 1-18:0-2-lysophosphatidylcholine + Triacylglycerol (14:0/20:5(5Z,8Z,11Z,14Z,17Z)/18:3(6Z,9Z,12Z))  (cytosol)
   Genes: PHATRDRAFT_49702

322. Phospholipid: diacylglycerol acyltransferase (14:0/20:5(5Z,8Z,11Z,14Z,17Z)/18:3(6Z,9Z,12Z)) (PLDAGAT_MYRS_EPA_GLNA_PC_5_c)
   1,2-Diacyl-sn-glycerol(14:0/20:5(5Z,8Z,11Z,14Z,17Z)) + Phosphatidylcholine(18:2(9Z,12Z)/18:3(6Z,9Z,12Z)) → 1-18:2(9Z,12Z)-2-lysophosphatidylcholine + Triacylglycerol (14:0/20:5(5Z,8Z,11Z,14Z,17Z)/18:3(6Z,9Z,12Z))  (cytosol)
   Genes: PHATRDRAFT_49702

323. Phospholipid: diacylglycerol acyltransferase (14:0/20:5(5Z,8Z,11Z,14Z,17Z)/18:3(6Z,9Z,12Z)) (PLDAGAT_MYRS_EPA_GLNA_PC_6_c)
   1,2-Diacyl-sn-glycerol(14:0/20:5(5Z,8Z,11Z,14Z,17Z)) + Phosphatidylcholine(18:1(9Z)/18:3(6Z,9Z,12Z)) → 1-18:1(9Z)-2-lysophosphatidylcholine + Triacylglycerol (14:0/20:5(5Z,8Z,11Z,14Z,17Z)/18:3(6Z,9Z,12Z))  (cytosol)
   Genes: PHATRDRAFT_49702

324. Phospholipid: diacylglycerol acyltransferase (14:0/20:5(5Z,8Z,11Z,14Z,17Z)/18:3(6Z,9Z,12Z)) (PLDAGAT_MYRS_EPA_GLNA_PC_7_c)
   1,2-Diacyl-sn-glycerol(14:0/20:5(5Z,8Z,11Z,14Z,17Z)) + Phosphatidylcholine(20:5(5Z,8Z,11Z,14Z,17Z)/18:3(6Z,9Z,12Z)) → 1-20:5(5Z,8Z,11Z,14Z,17Z)-2-lysophosphatidylcholine + Triacylglycerol (14:0/20:5(5Z,8Z,11Z,14Z,17Z)/18:3(6Z,9Z,12Z))  (cytosol)
   Genes: PHATRDRAFT_49702

325. Phospholipid: diacylglycerol acyltransferase (14:0/20:5(5Z,8Z,11Z,14Z,17Z)/18:3(6Z,9Z,12Z)) (PLDAGAT_MYRS_EPA_GLNA_PC_8_c)
   1,2-Diacyl-sn-glycerol(14:0/20:5(5Z,8Z,11Z,14Z,17Z)) + Phosphatidylcholine(22:6(4Z,7Z,10Z,13Z,16Z,19Z)/18:3(6Z,9Z,12Z)) → 1-22:6(4Z,7Z,10Z,13Z,16Z,19Z)-2-lysophosphatidylcholine + Triacylglycerol (14:0/20:5(5Z,8Z,11Z,14Z,17Z)/18:3(6Z,9Z,12Z))  (cytosol)
   Genes: PHATRDRAFT_49702

326. Phospholipid: diacylglycerol acyltransferase (14:0/20:5(5Z,8Z,11Z,14Z,17Z)/18:3(6Z,9Z,12Z)) (PLDAGAT_MYRS_EPA_GLNA_PE_9_c)
   1,2-Diacyl-sn-glycerol(14:0/20:5(5Z,8Z,11Z,14Z,17Z)) + Phosphatidylethanolamine(14:0/18:3(6Z,9Z,12Z)) → 1-Acyl-sn-glycero-3-phosphoethanolamine (n-C14:0) + Triacylglycerol (14:0/20:5(5Z,8Z,11Z,14Z,17Z)/18:3(6Z,9Z,12Z))  (cytosol)
   Genes: PHATRDRAFT_49702

327. Phospholipid: diacylglycerol acyltransferase (14:0/20:5(5Z,8Z,11Z,14Z,17Z)/18:3(6Z,9Z,12Z)) (PLDAGAT_MYRS_EPA_GLNA_PE_10_c)
   1,2-Diacyl-sn-glycerol(14:0/20:5(5Z,8Z,11Z,14Z,17Z)) + Phosphatidylethanolamine(16:0/18:3(6Z,9Z,12Z)) → 1-Acyl-sn-glycero-3-phosphoethanolamine (n-C16:0) + Triacylglycerol (14:0/20:5(5Z,8Z,11Z,14Z,17Z)/18:3(6Z,9Z,12Z))  (cytosol)
   Genes: PHATRDRAFT_49702

328. Phospholipid: diacylglycerol acyltransferase (14:0/20:5(5Z,8Z,11Z,14Z,17Z)/18:3(6Z,9Z,12Z)) (PLDAGAT_MYRS_EPA_GLNA_PE_11_c)
   1,2-Diacyl-sn-glycerol(14:0/20:5(5Z,8Z,11Z,14Z,17Z)) + Phosphatidylethanolamine(16:1(9Z)/18:3(6Z,9Z,12Z)) → 1-Acyl-sn-glycero-3-phosphoethanolamine (n-C16:1) + Triacylglycerol (14:0/20:5(5Z,8Z,11Z,14Z,17Z)/18:3(6Z,9Z,12Z))  (cytosol)
   Genes: PHATRDRAFT_49702

329. Phospholipid: diacylglycerol acyltransferase (14:0/20:5(5Z,8Z,11Z,14Z,17Z)/18:3(6Z,9Z,12Z)) (PLDAGAT_MYRS_EPA_GLNA_PE_12_c)
   1,2-Diacyl-sn-glycerol(14:0/20:5(5Z,8Z,11Z,14Z,17Z)) + Phosphatidylethanolamine(18:0/18:3(6Z,9Z,12Z)) → 1-Acyl-sn-glycero-3-phosphoethanolamine (n-C18:0) + Triacylglycerol (14:0/20:5(5Z,8Z,11Z,14Z,17Z)/18:3(6Z,9Z,12Z))  (cytosol)
   Genes: PHATRDRAFT_49702

330. Phospholipid: diacylglycerol acyltransferase (14:0/20:5(5Z,8Z,11Z,14Z,17Z)/18:3(6Z,9Z,12Z)) (PLDAGAT_MYRS_EPA_GLNA_PE_13_c)
   1,2-Diacyl-sn-glycerol(14:0/20:5(5Z,8Z,11Z,14Z,17Z)) + Phosphatidylethanolamine(18:2(9Z,12Z)/18:3(6Z,9Z,12Z)) → 1-18:2(9Z,12Z)-2-lysophosphatidylethanolamine + Triacylglycerol (14:0/20:5(5Z,8Z,11Z,14Z,17Z)/18:3(6Z,9Z,12Z))  (cytosol)
   Genes: PHATRDRAFT_49702

331. Phospholipid: diacylglycerol acyltransferase (14:0/20:5(5Z,8Z,11Z,14Z,17Z)/18:3(6Z,9Z,12Z)) (PLDAGAT_MYRS_EPA_GLNA_PE_14_c)
   1,2-Diacyl-sn-glycerol(14:0/20:5(5Z,8Z,11Z,14Z,17Z)) + Phosphatidylethanolamine(18:1(9Z)/18:3(6Z,9Z,12Z)) → 1-Acyl-sn-glycero-3-phosphoethanolamine (n-C18:1) + Triacylglycerol (14:0/20:5(5Z,8Z,11Z,14Z,17Z)/18:3(6Z,9Z,12Z))  (cytosol)
   Genes: PHATRDRAFT_49702

332. Phospholipid: diacylglycerol acyltransferase (14:0/20:5(5Z,8Z,11Z,14Z,17Z)/18:3(6Z,9Z,12Z)) (PLDAGAT_MYRS_EPA_GLNA_PE_15_c)
   1,2-Diacyl-sn-glycerol(14:0/20:5(5Z,8Z,11Z,14Z,17Z)) + Phosphatidylethanolamine(20:5(5Z,8Z,11Z,14Z,17Z)/18:3(6Z,9Z,12Z)) → 1-20:5(5Z,8Z,11Z,14Z,17Z)-2-lysophosphatidylethanolamine + Triacylglycerol (14:0/20:5(5Z,8Z,11Z,14Z,17Z)/18:3(6Z,9Z,12Z))  (cytosol)
   Genes: PHATRDRAFT_49702

333. Phospholipid: diacylglycerol acyltransferase (14:0/20:5(5Z,8Z,11Z,14Z,17Z)/18:3(6Z,9Z,12Z)) (PLDAGAT_MYRS_EPA_GLNA_PE_16_c)
   1,2-Diacyl-sn-glycerol(14:0/20:5(5Z,8Z,11Z,14Z,17Z)) + Phosphatidylethanolamine(22:6(4Z,7Z,10Z,13Z,16Z,19Z)/18:3(6Z,9Z,12Z)) → 1-22:6(4Z,7Z,10Z,13Z,16Z,19Z)-2-lysophosphatidylethanolamine + Triacylglycerol (14:0/20:5(5Z,8Z,11Z,14Z,17Z)/18:3(6Z,9Z,12Z))  (cytosol)
   Genes: PHATRDRAFT_49702

334. Phospholipid: diacylglycerol acyltransferase (16:0/16:1(9Z)/18:3(6Z,9Z,12Z)) (PLDAGAT_PALM_HDE_GLNA_PC_1_c)
   1,2-Diacyl-sn-glycerol(16:0/16:1(9Z)) + Phosphatidylcholine(14:0/18:3(6Z,9Z,12Z)) → 1-14:0-2-lysophosphatidylcholine + Triacylglycerol (16:0/16:1(9Z)/18:3(6Z,9Z,12Z))  (cytosol)
   Genes: PHATRDRAFT_49702

335. Phospholipid: diacylglycerol acyltransferase (16:0/16:1(9Z)/18:3(6Z,9Z,12Z)) (PLDAGAT_PALM_HDE_GLNA_PC_2_c)
   1,2-Diacyl-sn-glycerol(16:0/16:1(9Z)) + Phosphatidylcholine(16:0/18:3(6Z,9Z,12Z)) → 1-16:0-2-lysophosphatidylcholine + Triacylglycerol (16:0/16:1(9Z)/18:3(6Z,9Z,12Z))  (cytosol)
   Genes: PHATRDRAFT_49702

336. Phospholipid: diacylglycerol acyltransferase (16:0/16:1(9Z)/18:3(6Z,9Z,12Z)) (PLDAGAT_PALM_HDE_GLNA_PC_3_c)
   1,2-Diacyl-sn-glycerol(16:0/16:1(9Z)) + Phosphatidylcholine(16:1(9Z)/18:3(6Z,9Z,12Z)) → 1-16:1(9Z)-2-lysophosphatidylcholine + Triacylglycerol (16:0/16:1(9Z)/18:3(6Z,9Z,12Z))  (cytosol)
   Genes: PHATRDRAFT_49702

337. Phospholipid: diacylglycerol acyltransferase (16:0/16:1(9Z)/18:3(6Z,9Z,12Z)) (PLDAGAT_PALM_HDE_GLNA_PC_4_c)
   1,2-Diacyl-sn-glycerol(16:0/16:1(9Z)) + Phosphatidylcholine(18:0/18:3(6Z,9Z,12Z)) → 1-18:0-2-lysophosphatidylcholine + Triacylglycerol (16:0/16:1(9Z)/18:3(6Z,9Z,12Z))  (cytosol)
   Genes: PHATRDRAFT_49702

338. Phospholipid: diacylglycerol acyltransferase (16:0/16:1(9Z)/18:3(6Z,9Z,12Z)) (PLDAGAT_PALM_HDE_GLNA_PC_5_c)
   1,2-Diacyl-sn-glycerol(16:0/16:1(9Z)) + Phosphatidylcholine(18:2(9Z,12Z)/18:3(6Z,9Z,12Z)) → 1-18:2(9Z,12Z)-2-lysophosphatidylcholine + Triacylglycerol (16:0/16:1(9Z)/18:3(6Z,9Z,12Z))  (cytosol)
   Genes: PHATRDRAFT_49702

339. Phospholipid: diacylglycerol acyltransferase (16:0/16:1(9Z)/18:3(6Z,9Z,12Z)) (PLDAGAT_PALM_HDE_GLNA_PC_6_c)
   1,2-Diacyl-sn-glycerol(16:0/16:1(9Z)) + Phosphatidylcholine(18:1(9Z)/18:3(6Z,9Z,12Z)) → 1-18:1(9Z)-2-lysophosphatidylcholine + Triacylglycerol (16:0/16:1(9Z)/18:3(6Z,9Z,12Z))  (cytosol)
   Genes: PHATRDRAFT_49702

340. Phospholipid: diacylglycerol acyltransferase (16:0/16:1(9Z)/18:3(6Z,9Z,12Z)) (PLDAGAT_PALM_HDE_GLNA_PC_7_c)
   1,2-Diacyl-sn-glycerol(16:0/16:1(9Z)) + Phosphatidylcholine(20:5(5Z,8Z,11Z,14Z,17Z)/18:3(6Z,9Z,12Z)) → 1-20:5(5Z,8Z,11Z,14Z,17Z)-2-lysophosphatidylcholine + Triacylglycerol (16:0/16:1(9Z)/18:3(6Z,9Z,12Z))  (cytosol)
   Genes: PHATRDRAFT_49702

341. Phospholipid: diacylglycerol acyltransferase (16:0/16:1(9Z)/18:3(6Z,9Z,12Z)) (PLDAGAT_PALM_HDE_GLNA_PC_8_c)
   1,2-Diacyl-sn-glycerol(16:0/16:1(9Z)) + Phosphatidylcholine(22:6(4Z,7Z,10Z,13Z,16Z,19Z)/18:3(6Z,9Z,12Z)) → 1-22:6(4Z,7Z,10Z,13Z,16Z,19Z)-2-lysophosphatidylcholine + Triacylglycerol (16:0/16:1(9Z)/18:3(6Z,9Z,12Z))  (cytosol)
   Genes: PHATRDRAFT_49702

342. Phospholipid: diacylglycerol acyltransferase (16:0/16:1(9Z)/18:3(6Z,9Z,12Z)) (PLDAGAT_PALM_HDE_GLNA_PE_9_c)
   1,2-Diacyl-sn-glycerol(16:0/16:1(9Z)) + Phosphatidylethanolamine(14:0/18:3(6Z,9Z,12Z)) → 1-Acyl-sn-glycero-3-phosphoethanolamine (n-C14:0) + Triacylglycerol (16:0/16:1(9Z)/18:3(6Z,9Z,12Z))  (cytosol)
   Genes: PHATRDRAFT_49702

343. Phospholipid: diacylglycerol acyltransferase (16:0/16:1(9Z)/18:3(6Z,9Z,12Z)) (PLDAGAT_PALM_HDE_GLNA_PE_10_c)
   1,2-Diacyl-sn-glycerol(16:0/16:1(9Z)) + Phosphatidylethanolamine(16:0/18:3(6Z,9Z,12Z)) → 1-Acyl-sn-glycero-3-phosphoethanolamine (n-C16:0) + Triacylglycerol (16:0/16:1(9Z)/18:3(6Z,9Z,12Z))  (cytosol)
   Genes: PHATRDRAFT_49702

344. Phospholipid: diacylglycerol acyltransferase (16:0/16:1(9Z)/18:3(6Z,9Z,12Z)) (PLDAGAT_PALM_HDE_GLNA_PE_11_c)
   1,2-Diacyl-sn-glycerol(16:0/16:1(9Z)) + Phosphatidylethanolamine(16:1(9Z)/18:3(6Z,9Z,12Z)) → 1-Acyl-sn-glycero-3-phosphoethanolamine (n-C16:1) + Triacylglycerol (16:0/16:1(9Z)/18:3(6Z,9Z,12Z))  (cytosol)
   Genes: PHATRDRAFT_49702

345. Phospholipid: diacylglycerol acyltransferase (16:0/16:1(9Z)/18:3(6Z,9Z,12Z)) (PLDAGAT_PALM_HDE_GLNA_PE_12_c)
   1,2-Diacyl-sn-glycerol(16:0/16:1(9Z)) + Phosphatidylethanolamine(18:0/18:3(6Z,9Z,12Z)) → 1-Acyl-sn-glycero-3-phosphoethanolamine (n-C18:0) + Triacylglycerol (16:0/16:1(9Z)/18:3(6Z,9Z,12Z))  (cytosol)
   Genes: PHATRDRAFT_49702

346. Phospholipid: diacylglycerol acyltransferase (16:0/16:1(9Z)/18:3(6Z,9Z,12Z)) (PLDAGAT_PALM_HDE_GLNA_PE_13_c)
   1,2-Diacyl-sn-glycerol(16:0/16:1(9Z)) + Phosphatidylethanolamine(18:2(9Z,12Z)/18:3(6Z,9Z,12Z)) → 1-18:2(9Z,12Z)-2-lysophosphatidylethanolamine + Triacylglycerol (16:0/16:1(9Z)/18:3(6Z,9Z,12Z))  (cytosol)
   Genes: PHATRDRAFT_49702

347. Phospholipid: diacylglycerol acyltransferase (16:0/16:1(9Z)/18:3(6Z,9Z,12Z)) (PLDAGAT_PALM_HDE_GLNA_PE_14_c)
   1,2-Diacyl-sn-glycerol(16:0/16:1(9Z)) + Phosphatidylethanolamine(18:1(9Z)/18:3(6Z,9Z,12Z)) → 1-Acyl-sn-glycero-3-phosphoethanolamine (n-C18:1) + Triacylglycerol (16:0/16:1(9Z)/18:3(6Z,9Z,12Z))  (cytosol)
   Genes: PHATRDRAFT_49702

348. Phospholipid: diacylglycerol acyltransferase (16:0/16:1(9Z)/18:3(6Z,9Z,12Z)) (PLDAGAT_PALM_HDE_GLNA_PE_15_c)
   1,2-Diacyl-sn-glycerol(16:0/16:1(9Z)) + Phosphatidylethanolamine(20:5(5Z,8Z,11Z,14Z,17Z)/18:3(6Z,9Z,12Z)) → 1-20:5(5Z,8Z,11Z,14Z,17Z)-2-lysophosphatidylethanolamine + Triacylglycerol (16:0/16:1(9Z)/18:3(6Z,9Z,12Z))  (cytosol)
   Genes: PHATRDRAFT_49702

349. Phospholipid: diacylglycerol acyltransferase (16:0/16:1(9Z)/18:3(6Z,9Z,12Z)) (PLDAGAT_PALM_HDE_GLNA_PE_16_c)
   1,2-Diacyl-sn-glycerol(16:0/16:1(9Z)) + Phosphatidylethanolamine(22:6(4Z,7Z,10Z,13Z,16Z,19Z)/18:3(6Z,9Z,12Z)) → 1-22:6(4Z,7Z,10Z,13Z,16Z,19Z)-2-lysophosphatidylethanolamine + Triacylglycerol (16:0/16:1(9Z)/18:3(6Z,9Z,12Z))  (cytosol)
   Genes: PHATRDRAFT_49702

350. Phospholipid: diacylglycerol acyltransferase (18:2(9Z,12Z)/16:0/16:1(9Z)) (PLDAGAT_LNA_PALM_HDE_PC_1_c)
   Phosphatidylcholine(14:0/16:1(9Z)) + 1,2-Diacyl-sn-glycerol(18:2(9Z,12Z)/16:0) → 1-14:0-2-lysophosphatidylcholine + Triacylglycerol (18:2(9Z,12Z)/16:0/16:1(9Z))  (cytosol)
   Genes: PHATRDRAFT_49702

351. Phospholipid: diacylglycerol acyltransferase (18:2(9Z,12Z)/16:0/16:1(9Z)) (PLDAGAT_LNA_PALM_HDE_PC_2_c)
   Phosphatidylcholine(16:0/16:1(9Z)) + 1,2-Diacyl-sn-glycerol(18:2(9Z,12Z)/16:0) → 1-16:0-2-lysophosphatidylcholine + Triacylglycerol (18:2(9Z,12Z)/16:0/16:1(9Z))  (cytosol)
   Genes: PHATRDRAFT_49702

352. Phospholipid: diacylglycerol acyltransferase (18:2(9Z,12Z)/16:0/16:1(9Z)) (PLDAGAT_LNA_PALM_HDE_PC_3_c)
   Phosphatidylcholine(16:1(9Z)/16:1(9Z)) + 1,2-Diacyl-sn-glycerol(18:2(9Z,12Z)/16:0) → 1-16:1(9Z)-2-lysophosphatidylcholine + Triacylglycerol (18:2(9Z,12Z)/16:0/16:1(9Z))  (cytosol)
   Genes: PHATRDRAFT_49702

353. Phospholipid: diacylglycerol acyltransferase (18:2(9Z,12Z)/16:0/16:1(9Z)) (PLDAGAT_LNA_PALM_HDE_PC_4_c)
   Phosphatidylcholine(18:0/16:1(9Z)) + 1,2-Diacyl-sn-glycerol(18:2(9Z,12Z)/16:0) → 1-18:0-2-lysophosphatidylcholine + Triacylglycerol (18:2(9Z,12Z)/16:0/16:1(9Z))  (cytosol)
   Genes: PHATRDRAFT_49702

354. Phospholipid: diacylglycerol acyltransferase (18:2(9Z,12Z)/16:0/16:1(9Z)) (PLDAGAT_LNA_PALM_HDE_PC_5_c)
   Phosphatidylcholine(18:1(9Z)/16:1(9Z)) + 1,2-Diacyl-sn-glycerol(18:2(9Z,12Z)/16:0) → 1-18:1(9Z)-2-lysophosphatidylcholine + Triacylglycerol (18:2(9Z,12Z)/16:0/16:1(9Z))  (cytosol)
   Genes: PHATRDRAFT_49702

355. Phospholipid: diacylglycerol acyltransferase (18:2(9Z,12Z)/16:0/16:1(9Z)) (PLDAGAT_LNA_PALM_HDE_PC_6_c)
   Phosphatidylcholine(20:5(5Z,8Z,11Z,14Z,17Z)/16:1(9Z)) + 1,2-Diacyl-sn-glycerol(18:2(9Z,12Z)/16:0) → 1-20:5(5Z,8Z,11Z,14Z,17Z)-2-lysophosphatidylcholine + Triacylglycerol (18:2(9Z,12Z)/16:0/16:1(9Z))  (cytosol)
   Genes: PHATRDRAFT_49702

356. Phospholipid: diacylglycerol acyltransferase (18:2(9Z,12Z)/16:0/16:1(9Z)) (PLDAGAT_LNA_PALM_HDE_PC_7_c)
   Phosphatidylcholine(22:6(4Z,7Z,10Z,13Z,16Z,19Z)/16:1(9Z)) + 1,2-Diacyl-sn-glycerol(18:2(9Z,12Z)/16:0) → 1-22:6(4Z,7Z,10Z,13Z,16Z,19Z)-2-lysophosphatidylcholine + Triacylglycerol (18:2(9Z,12Z)/16:0/16:1(9Z))  (cytosol)
   Genes: PHATRDRAFT_49702

357. Phospholipid: diacylglycerol acyltransferase (18:2(9Z,12Z)/16:0/16:1(9Z)) (PLDAGAT_LNA_PALM_HDE_PC_8_c)
   Phosphatidylcholine(18:2(9Z,12Z)/16:1(9Z)) + 1,2-Diacyl-sn-glycerol(18:2(9Z,12Z)/16:0) → 1-18:2(9Z,12Z)-2-lysophosphatidylcholine + Triacylglycerol (18:2(9Z,12Z)/16:0/16:1(9Z))  (cytosol)
   Genes: PHATRDRAFT_49702

358. Phospholipid: diacylglycerol acyltransferase (18:2(9Z,12Z)/16:0/16:1(9Z)) (PLDAGAT_LNA_PALM_HDE_PE_9_c)
   1,2-Diacyl-sn-glycerol(18:2(9Z,12Z)/16:0) + Phosphatidylethanolamine(14:0/16:1(9Z)) → 1-Acyl-sn-glycero-3-phosphoethanolamine (n-C14:0) + Triacylglycerol (18:2(9Z,12Z)/16:0/16:1(9Z))  (cytosol)
   Genes: PHATRDRAFT_49702

359. Phospholipid: diacylglycerol acyltransferase (18:2(9Z,12Z)/16:0/16:1(9Z)) (PLDAGAT_LNA_PALM_HDE_PE_10_c)
   1,2-Diacyl-sn-glycerol(18:2(9Z,12Z)/16:0) + Phosphatidylethanolamine(16:0/16:1(9Z)) → 1-Acyl-sn-glycero-3-phosphoethanolamine (n-C16:0) + Triacylglycerol (18:2(9Z,12Z)/16:0/16:1(9Z))  (cytosol)
   Genes: PHATRDRAFT_49702

360. Phospholipid: diacylglycerol acyltransferase (18:2(9Z,12Z)/16:0/16:1(9Z)) (PLDAGAT_LNA_PALM_HDE_PE_11_c)
   1,2-Diacyl-sn-glycerol(18:2(9Z,12Z)/16:0) + Phosphatidylethanolamine (dihexadec-9enoyl, n-C16:1) → 1-Acyl-sn-glycero-3-phosphoethanolamine (n-C16:1) + Triacylglycerol (18:2(9Z,12Z)/16:0/16:1(9Z))  (cytosol)
   Genes: PHATRDRAFT_49702

361. Phospholipid: diacylglycerol acyltransferase (18:2(9Z,12Z)/16:0/16:1(9Z)) (PLDAGAT_LNA_PALM_HDE_PE_12_c)
   1,2-Diacyl-sn-glycerol(18:2(9Z,12Z)/16:0) + Phosphatidylethanolamine(18:0/16:1(9Z)) → 1-Acyl-sn-glycero-3-phosphoethanolamine (n-C18:0) + Triacylglycerol (18:2(9Z,12Z)/16:0/16:1(9Z))  (cytosol)
   Genes: PHATRDRAFT_49702

362. Phospholipid: diacylglycerol acyltransferase (18:2(9Z,12Z)/16:0/16:1(9Z)) (PLDAGAT_LNA_PALM_HDE_PE_13_c)
   1,2-Diacyl-sn-glycerol(18:2(9Z,12Z)/16:0) + Phosphatidylethanolamine(18:1(9Z)/16:1(9Z)) → 1-Acyl-sn-glycero-3-phosphoethanolamine (n-C18:1) + Triacylglycerol (18:2(9Z,12Z)/16:0/16:1(9Z))  (cytosol)
   Genes: PHATRDRAFT_49702

363. Phospholipid: diacylglycerol acyltransferase (18:2(9Z,12Z)/16:0/16:1(9Z)) (PLDAGAT_LNA_PALM_HDE_PE_14_c)
   1,2-Diacyl-sn-glycerol(18:2(9Z,12Z)/16:0) + Phosphatidylethanolamine(20:5(5Z,8Z,11Z,14Z,17Z)/16:1(9Z)) → 1-20:5(5Z,8Z,11Z,14Z,17Z)-2-lysophosphatidylethanolamine + Triacylglycerol (18:2(9Z,12Z)/16:0/16:1(9Z))  (cytosol)
   Genes: PHATRDRAFT_49702

364. Phospholipid: diacylglycerol acyltransferase (18:2(9Z,12Z)/16:0/16:1(9Z)) (PLDAGAT_LNA_PALM_HDE_PE_15_c)
   1,2-Diacyl-sn-glycerol(18:2(9Z,12Z)/16:0) + Phosphatidylethanolamine(22:6(4Z,7Z,10Z,13Z,16Z,19Z)/16:1(9Z)) → 1-22:6(4Z,7Z,10Z,13Z,16Z,19Z)-2-lysophosphatidylethanolamine + Triacylglycerol (18:2(9Z,12Z)/16:0/16:1(9Z))  (cytosol)
   Genes: PHATRDRAFT_49702

365. Phospholipid: diacylglycerol acyltransferase (18:2(9Z,12Z)/16:0/16:1(9Z)) (PLDAGAT_LNA_PALM_HDE_PE_16_c)
   1,2-Diacyl-sn-glycerol(18:2(9Z,12Z)/16:0) + Phosphatidylethanolamine(18:2(9Z,12Z)/16:1(9Z)) → 1-18:2(9Z,12Z)-2-lysophosphatidylethanolamine + Triacylglycerol (18:2(9Z,12Z)/16:0/16:1(9Z))  (cytosol)
   Genes: PHATRDRAFT_49702

366. Phospholipid: diacylglycerol acyltransferase (14:0/20:5(5Z,8Z,11Z,14Z,17Z)/22:6(4Z,7Z,10Z,13Z,16Z,19Z)) (PLDAGAT_MYRS_EPA_DHA_PC_1_c)
   1,2-Diacyl-sn-glycerol(14:0/20:5(5Z,8Z,11Z,14Z,17Z)) + Phosphatidylcholine(14:0/22:6(4Z,7Z,10Z,13Z,16Z,19Z)) → 1-14:0-2-lysophosphatidylcholine + Triacylglycerol (14:0/20:5(5Z,8Z,11Z,14Z,17Z)/22:6(4Z,7Z,10Z,13Z,16Z,19Z))  (cytosol)
   Genes: PHATRDRAFT_49702

367. Phospholipid: diacylglycerol acyltransferase (14:0/20:5(5Z,8Z,11Z,14Z,17Z)/22:6(4Z,7Z,10Z,13Z,16Z,19Z)) (PLDAGAT_MYRS_EPA_DHA_PC_2_c)
   1,2-Diacyl-sn-glycerol(14:0/20:5(5Z,8Z,11Z,14Z,17Z)) + Phosphatidylcholine(16:0/22:6(4Z,7Z,10Z,13Z,16Z,19Z)) → 1-16:0-2-lysophosphatidylcholine + Triacylglycerol (14:0/20:5(5Z,8Z,11Z,14Z,17Z)/22:6(4Z,7Z,10Z,13Z,16Z,19Z))  (cytosol)
   Genes: PHATRDRAFT_49702

368. Phospholipid: diacylglycerol acyltransferase (14:0/20:5(5Z,8Z,11Z,14Z,17Z)/22:6(4Z,7Z,10Z,13Z,16Z,19Z)) (PLDAGAT_MYRS_EPA_DHA_PC_3_c)
   1,2-Diacyl-sn-glycerol(14:0/20:5(5Z,8Z,11Z,14Z,17Z)) + Phosphatidylcholine(16:1(9Z)/22:6(4Z,7Z,10Z,13Z,16Z,19Z)) → 1-16:1(9Z)-2-lysophosphatidylcholine + Triacylglycerol (14:0/20:5(5Z,8Z,11Z,14Z,17Z)/22:6(4Z,7Z,10Z,13Z,16Z,19Z))  (cytosol)
   Genes: PHATRDRAFT_49702

369. Phospholipid: diacylglycerol acyltransferase (14:0/20:5(5Z,8Z,11Z,14Z,17Z)/22:6(4Z,7Z,10Z,13Z,16Z,19Z)) (PLDAGAT_MYRS_EPA_DHA_PC_4_c)
   1,2-Diacyl-sn-glycerol(14:0/20:5(5Z,8Z,11Z,14Z,17Z)) + Phosphatidylcholine(18:0/22:6(4Z,7Z,10Z,13Z,16Z,19Z)) → 1-18:0-2-lysophosphatidylcholine + Triacylglycerol (14:0/20:5(5Z,8Z,11Z,14Z,17Z)/22:6(4Z,7Z,10Z,13Z,16Z,19Z))  (cytosol)
   Genes: PHATRDRAFT_49702

370. Phospholipid: diacylglycerol acyltransferase (14:0/20:5(5Z,8Z,11Z,14Z,17Z)/22:6(4Z,7Z,10Z,13Z,16Z,19Z)) (PLDAGAT_MYRS_EPA_DHA_PC_5_c)
   1,2-Diacyl-sn-glycerol(14:0/20:5(5Z,8Z,11Z,14Z,17Z)) + Phosphatidylcholine(18:1(9Z)/22:6(4Z,7Z,10Z,13Z,16Z,19Z)) → 1-18:1(9Z)-2-lysophosphatidylcholine + Triacylglycerol (14:0/20:5(5Z,8Z,11Z,14Z,17Z)/22:6(4Z,7Z,10Z,13Z,16Z,19Z))  (cytosol)
   Genes: PHATRDRAFT_49702

371. Phospholipid: diacylglycerol acyltransferase (14:0/20:5(5Z,8Z,11Z,14Z,17Z)/22:6(4Z,7Z,10Z,13Z,16Z,19Z)) (PLDAGAT_MYRS_EPA_DHA_PC_6_c)
   1,2-Diacyl-sn-glycerol(14:0/20:5(5Z,8Z,11Z,14Z,17Z)) + Phosphatidylcholine(20:5(5Z,8Z,11Z,14Z,17Z)/22:6(4Z,7Z,10Z,13Z,16Z,19Z)) → 1-20:5(5Z,8Z,11Z,14Z,17Z)-2-lysophosphatidylcholine + Triacylglycerol (14:0/20:5(5Z,8Z,11Z,14Z,17Z)/22:6(4Z,7Z,10Z,13Z,16Z,19Z))  (cytosol)
   Genes: PHATRDRAFT_49702

372. Phospholipid: diacylglycerol acyltransferase (14:0/20:5(5Z,8Z,11Z,14Z,17Z)/22:6(4Z,7Z,10Z,13Z,16Z,19Z)) (PLDAGAT_MYRS_EPA_DHA_PC_7_c)
   1,2-Diacyl-sn-glycerol(14:0/20:5(5Z,8Z,11Z,14Z,17Z)) + Phosphatidylcholine(22:6(4Z,7Z,10Z,13Z,16Z,19Z)/22:6(4Z,7Z,10Z,13Z,16Z,19Z)) → 1-22:6(4Z,7Z,10Z,13Z,16Z,19Z)-2-lysophosphatidylcholine + Triacylglycerol (14:0/20:5(5Z,8Z,11Z,14Z,17Z)/22:6(4Z,7Z,10Z,13Z,16Z,19Z))  (cytosol)
   Genes: PHATRDRAFT_49702

373. Phospholipid: diacylglycerol acyltransferase (14:0/20:5(5Z,8Z,11Z,14Z,17Z)/22:6(4Z,7Z,10Z,13Z,16Z,19Z)) (PLDAGAT_MYRS_EPA_DHA_PC_8_c)
   1,2-Diacyl-sn-glycerol(14:0/20:5(5Z,8Z,11Z,14Z,17Z)) + Phosphatidylcholine(18:2(9Z,12Z)/22:6(4Z,7Z,10Z,13Z,16Z,19Z)) → 1-18:2(9Z,12Z)-2-lysophosphatidylcholine + Triacylglycerol (14:0/20:5(5Z,8Z,11Z,14Z,17Z)/22:6(4Z,7Z,10Z,13Z,16Z,19Z))  (cytosol)
   Genes: PHATRDRAFT_49702

374. Phospholipid: diacylglycerol acyltransferase (14:0/20:5(5Z,8Z,11Z,14Z,17Z)/22:6(4Z,7Z,10Z,13Z,16Z,19Z)) (PLDAGAT_MYRS_EPA_DHA_PE_9_c)
   1,2-Diacyl-sn-glycerol(14:0/20:5(5Z,8Z,11Z,14Z,17Z)) + Phosphatidylethanolamine(14:0/22:6(4Z,7Z,10Z,13Z,16Z,19Z)) → 1-Acyl-sn-glycero-3-phosphoethanolamine (n-C14:0) + Triacylglycerol (14:0/20:5(5Z,8Z,11Z,14Z,17Z)/22:6(4Z,7Z,10Z,13Z,16Z,19Z))  (cytosol)
   Genes: PHATRDRAFT_49702

375. Phospholipid: diacylglycerol acyltransferase (14:0/20:5(5Z,8Z,11Z,14Z,17Z)/22:6(4Z,7Z,10Z,13Z,16Z,19Z)) (PLDAGAT_MYRS_EPA_DHA_PE_10_c)
   1,2-Diacyl-sn-glycerol(14:0/20:5(5Z,8Z,11Z,14Z,17Z)) + Phosphatidylethanolamine(16:0/22:6(4Z,7Z,10Z,13Z,16Z,19Z)) → 1-Acyl-sn-glycero-3-phosphoethanolamine (n-C16:0) + Triacylglycerol (14:0/20:5(5Z,8Z,11Z,14Z,17Z)/22:6(4Z,7Z,10Z,13Z,16Z,19Z))  (cytosol)
   Genes: PHATRDRAFT_49702

376. Phospholipid: diacylglycerol acyltransferase (14:0/20:5(5Z,8Z,11Z,14Z,17Z)/22:6(4Z,7Z,10Z,13Z,16Z,19Z)) (PLDAGAT_MYRS_EPA_DHA_PE_11_c)
   1,2-Diacyl-sn-glycerol(14:0/20:5(5Z,8Z,11Z,14Z,17Z)) + Phosphatidylethanolamine(16:1(9Z)/22:6(4Z,7Z,10Z,13Z,16Z,19Z)) → 1-Acyl-sn-glycero-3-phosphoethanolamine (n-C16:1) + Triacylglycerol (14:0/20:5(5Z,8Z,11Z,14Z,17Z)/22:6(4Z,7Z,10Z,13Z,16Z,19Z))  (cytosol)
   Genes: PHATRDRAFT_49702

377. Phospholipid: diacylglycerol acyltransferase (14:0/20:5(5Z,8Z,11Z,14Z,17Z)/22:6(4Z,7Z,10Z,13Z,16Z,19Z)) (PLDAGAT_MYRS_EPA_DHA_PE_12_c)
   1,2-Diacyl-sn-glycerol(14:0/20:5(5Z,8Z,11Z,14Z,17Z)) + Phosphatidylethanolamine(18:0/22:6(4Z,7Z,10Z,13Z,16Z,19Z)) → 1-Acyl-sn-glycero-3-phosphoethanolamine (n-C18:0) + Triacylglycerol (14:0/20:5(5Z,8Z,11Z,14Z,17Z)/22:6(4Z,7Z,10Z,13Z,16Z,19Z))  (cytosol)
   Genes: PHATRDRAFT_49702

378. Phospholipid: diacylglycerol acyltransferase (14:0/20:5(5Z,8Z,11Z,14Z,17Z)/22:6(4Z,7Z,10Z,13Z,16Z,19Z)) (PLDAGAT_MYRS_EPA_DHA_PE_13_c)
   1,2-Diacyl-sn-glycerol(14:0/20:5(5Z,8Z,11Z,14Z,17Z)) + Phosphatidylethanolamine(18:1(9Z)/22:6(4Z,7Z,10Z,13Z,16Z,19Z)) → 1-Acyl-sn-glycero-3-phosphoethanolamine (n-C18:1) + Triacylglycerol (14:0/20:5(5Z,8Z,11Z,14Z,17Z)/22:6(4Z,7Z,10Z,13Z,16Z,19Z))  (cytosol)
   Genes: PHATRDRAFT_49702

379. Phospholipid: diacylglycerol acyltransferase (14:0/20:5(5Z,8Z,11Z,14Z,17Z)/22:6(4Z,7Z,10Z,13Z,16Z,19Z)) (PLDAGAT_MYRS_EPA_DHA_PE_14_c)
   1,2-Diacyl-sn-glycerol(14:0/20:5(5Z,8Z,11Z,14Z,17Z)) + Phosphatidylethanolamine(20:5(5Z,8Z,11Z,14Z,17Z)/22:6(4Z,7Z,10Z,13Z,16Z,19Z)) → 1-20:5(5Z,8Z,11Z,14Z,17Z)-2-lysophosphatidylethanolamine + Triacylglycerol (14:0/20:5(5Z,8Z,11Z,14Z,17Z)/22:6(4Z,7Z,10Z,13Z,16Z,19Z))  (cytosol)
   Genes: PHATRDRAFT_49702